De Novo Triacylglycerol Biosynthesis TG(19:0/a-25:0/i-13:0) (SMP0109006, PW110049)

Organism: Bos taurus
Category: Metabolic
Propagated by homology from PW034396

Summary
A triglyceride (TG, triacylglycerol, TAG, or triacylglyceride) is an ester derived from glycerol and three fatty acids. Triglycerides are the main constituents of body fat in humans and other animals, as well as vegetable fat. They are also present in the blood to enable the bidirectional transference of adipose fat and blood glucose from the liver, and are a major component of human skin oils (Wikipedia). De novo biosynthesis of triglycerides is also known as the phosphatidic acid pathway, and it is mainly associated with the liver and adipose tissue. All membrane-localized enzymes are coloured dark green in the image. First, dihydroxyacetone phosphate (or glycerone phosphate) from glycolysis is used by the cytosolic enzyme glycerol-3-phosphate dehydrogenase [NAD(+)] to synthesize sn-glycerol 3-phosphate. Second, the mitochondrial outer membrane enzyme glycerol-3-phosphate acyltransferase esterifies an acyl-group to the sn-1 position of sn-glycerol 3-phosphate to form 1-acyl-sn-glycerol 3-phosphate (lysophosphatidic acid or LPA). The next three steps are localized to the endoplasmic reticulum membrane. The enzyme 1-acyl-sn-glycerol-3-phosphate acyltransferase converts LPA into phosphatidic acid (1,2-diacyl-sn-glycerol 3-phosphate) by esterifying an acyl-group to the sn-2 position of the glycerol backbone. Next, magnesium-dependent phosphatidate phosphatase catalyzes the conversion of phosphatidic acid into diacylglycerol. Last, the enzyme diacylglycerol O-acyltransferase synthesizes triacylglycerol from diacylglycerol and a fatty acyl-CoA.

Proteins
Glycerol-3-phosphate dehydrogenase [NAD(+)], cytoplasmic (GPD1, Q5EA88); Dihydroxyacetone phosphate acyltransferase (GNPAT, A4IF87); Lipin 1 (LPIN1, E1BPE8); Diacylglycerol O-acyltransferase 1 (DGAT1, Q8MK44); 1-acyl-sn-glycerol-3-phosphate acyltransferase alpha (AGPAT1, Q95JH2)

Metabolites
Anteisopentacosanoyl-CoA; Coenzyme A; DG(19:0/a-25:0/0:0); Dihydroxyacetone phosphate; Glycerol 3-phosphate; Hydrogen Ion; Isotridecanoyl-CoA; LPA(19:0/0:0); NAD; NADH; Nonadecanoyl-CoA; PA(19:0/a-25:0); Phosphate; TG(19:0/a-25:0/i-13:0); Water

Reactions
1. NADH + Dihydroxyacetone phosphate + Hydrogen Ion => NAD + Glycerol 3-phosphate; enzyme: Glycerol-3-phosphate dehydrogenase [NAD(+)], cytoplasmic (GPD1)
2. Nonadecanoyl-CoA + Glycerol 3-phosphate => Coenzyme A + LPA(19:0/0:0); enzyme: Dihydroxyacetone phosphate acyltransferase (GNPAT)
3. Transport: LPA(19:0/0:0) [Mitochondrial Outer Membrane] => LPA(19:0/0:0) [Endoplasmic Reticulum Membrane]
4. Anteisopentacosanoyl-CoA + LPA(19:0/0:0) => Coenzyme A + PA(19:0/a-25:0); enzyme: 1-acyl-sn-glycerol-3-phosphate acyltransferase alpha (AGPAT1)
5. Water + PA(19:0/a-25:0) => DG(19:0/a-25:0/0:0) + Phosphate; enzyme: Lipin 1 (LPIN1)
6. DG(19:0/a-25:0/0:0) + Isotridecanoyl-CoA => Coenzyme A + TG(19:0/a-25:0/i-13:0); enzyme: Diacylglycerol O-acyltransferase 1 (DGAT1)

Linked pathways
Glycolysis via Dihydroxyacetone phosphate

References
PMID 8944226